# Cardiolipin Biosynthesis CL(a-13:0/i-14:0/a-13:0/a-21:0) (SMP0045920, PW046826)

Organism: Homo sapiens
Category: Disease

## Description
Cardiolipin (CL) is an important component of the inner mitochondrial membrane where it constitutes about 20% of the total lipid composition. It is essential for the optimal function of numerous enzymes that are involved in mitochondrial energy metabolism. (Wikipedia) Cardiolipin biosynthesis occurs mainly in the mitochondria, but there also exists an alternative synthesis route for CDP-diacylglycerol that takes place in the endoplasmic reticulum. This second route may supplement this pathway. All membrane-localized enzymes are coloured dark green in the image. First, dihydroxyacetone phosphate (or glycerone phosphate) from glycolysis is used by the cytosolic enzyme glycerol-3-phosphate dehydrogenase [NAD(+)] to synthesize sn-glycerol 3-phosphate. Second, the mitochondrial outer membrane enzyme glycerol-3-phosphate acyltransferase esterifies an acyl-group to the sn-1 position of sn-glycerol 3-phosphate to form 1-acyl-sn-glycerol 3-phosphate (lysophosphatidic acid or LPA). Third, the enzyme 1-acyl-sn-glycerol-3-phosphate acyltransferase converts LPA into phosphatidic acid (PA or 1,2-diacyl-sn-glycerol 3-phosphate) by esterifying an acyl-group to the sn-2 position of the glycerol backbone. PA is then transferred to the inner mitochondrial membrane to continue cardiolipin synthesis. Fourth, magnesium-dependent phosphatidate cytidylyltransferase catalyzes the conversion of PA into CDP-diacylglycerol. Fifth, CDP-diacylglycerol--glycerol-3-phosphate 3-phosphatidyltransferase synthesizes phosphatidylglycerophosphate (PGP). Sixth, phosphatidylglycerophosphatase and protein-tyrosine phosphatase dephosphorylates PGP to form phosphatidylglycerol (PG). Last, cardiolipin synthase catalyzes the synthesis of cardiolipin by transferring a phosphatidyl group from a second CDP-diacylglycerol to PG. It requires a divalent metal cation cofactor. Newly synthesized cardiolipins undergo remodeling, a process carried out by the enzyme tafazzin. A mutated tafazzin gene disrupts this post-synthetic remodeling and causes Barth syndrome (BTHS), an X-linked human disease (PMID: 16973164). BTHS patients seem to lack acyl specificity and consequently, many potential cardiolipin species can exist (PMID: 16226238).

## Proteins
Phosphatidate cytidylyltransferase 2 (CDS2, O95674); Cardiolipin synthase (CRLS1, Q9UJA2); CDP-diacylglycerol--glycerol-3-phosphate 3-phosphatidyltransferase, mitochondrial (PGS1, Q32NB8); Glycerol-3-phosphate acyltransferase 1, mitochondrial (GPAM, Q9HCL2); Glycerol-3-phosphate dehydrogenase [NAD(+)], cytoplasmic (GPD1, P21695); Phosphatidylglycerophosphatase and protein-tyrosine phosphatase 1 (PTPMT1, Q8WUK0); 1-acyl-sn-glycerol-3-phosphate acyltransferase epsilon (AGPAT5, Q9NUQ2)

## Metabolites
Anteisotridecanoyl-CoA; CDP-DG(a-13:0/a-21:0); CDP-DG(a-13:0/i-14:0); CL(a-13:0/i-14:0/a-13:0/a-21:0); Coenzyme A; Cytidine monophosphate; Cytidine triphosphate; Dihydroxyacetone phosphate; Glycerol 3-phosphate; Hydrogen Ion; Isotetradecanoyl-CoA; LPA(a-13:0/0:0); NAD; NADH; PA(a-13:0/i-14:0); PG(a-13:0/i-14:0); PGP(a-13:0/i-14:0); Phosphate; Pyrophosphate; Water

## Reactions
1. NADH + Dihydroxyacetone phosphate + Hydrogen Ion => NAD + Glycerol 3-phosphate; catalyst: Glycerol-3-phosphate dehydrogenase [NAD(+)], cytoplasmic (GPD1)
2. Anteisotridecanoyl-CoA + Glycerol 3-phosphate => Coenzyme A + LPA(a-13:0/0:0); catalyst: Glycerol-3-phosphate acyltransferase 1, mitochondrial (GPAM)
3. LPA(a-13:0/0:0) + Isotetradecanoyl-CoA => Coenzyme A + PA(a-13:0/i-14:0); catalyst: 1-acyl-sn-glycerol-3-phosphate acyltransferase epsilon (AGPAT5)
4. Cytidine triphosphate + PA(a-13:0/i-14:0) => CDP-DG(a-13:0/i-14:0) + Pyrophosphate; catalyst: Phosphatidate cytidylyltransferase 2 (CDS2); EC 2.7.7.41
5. CDP-DG(a-13:0/i-14:0) + Glycerol 3-phosphate => Cytidine monophosphate + PGP(a-13:0/i-14:0); catalyst: CDP-diacylglycerol--glycerol-3-phosphate 3-phosphatidyltransferase, mitochondrial (PGS1); EC 2.7.8.5
6. Water + PGP(a-13:0/i-14:0) => PG(a-13:0/i-14:0) + Phosphate; catalyst: Phosphatidylglycerophosphatase and protein-tyrosine phosphatase 1 (PTPMT1)
7. CDP-DG(a-13:0/a-21:0) + PG(a-13:0/i-14:0) => Cytidine monophosphate + CL(a-13:0/i-14:0/a-13:0/a-21:0); catalyst: Cardiolipin synthase (CRLS1)

## Linked pathways
Glycolysis via Dihydroxyacetone phosphate

## References
PMID 16678169, PMID 21173190, PMID 22409430, PMID 18238778, PMID 16460752, PMID 24549054, PMID 7772607, PMID 14702039, PMID 17974005